AGORA2 Escherichia coli P0304777 2: Glycerophospholipid metabolism (part 2 of 2)
Organism: Escherichia coli P0304777 2
190 reactions and 28 genes.

98. anteisoheptadecanoyl-CDPdiacylglycerolsn-glycerol-3-phosphate 3-phosphatidyltransferase (PGSAAI17), EC 2.7.8.5
   CDP-1,2-dianteisoheptadecanoylglycerol (14-methyl-hexadecanoyl, anteiso-C17) + Glycerol 3-phosphate => CMP + H+ + Phosphatidylglycerophosphate (14-methyl-hexadecanoyl, anteiso-C17)  (cytosol)
   Genes: ECP03047772_RS08925 or ECP03047772_RS11560

99. anteisoheptadecanoyl-Phosphatidylglycerophosphate phosphohydrolase (PGPPAI17), EC 3.1.3.27
   H2O + Phosphatidylglycerophosphate (14-methyl-hexadecanoyl, anteiso-C17) => Phosphatidylglycerol (14-methyl-hexadecanoyl, anteiso-C17) + phosphate  (cytosol)
   Genes: ECP03047772_RS04200 or ECP03047772_RS08420

100. anteisoheptadecanoyl-CDPdiacylglycerol-serine O-phosphatidyltransferase (PSSAAI17), EC 2.7.8.8
   CDP-1,2-dianteisoheptadecanoylglycerol (14-methyl-hexadecanoyl, anteiso-C17) + L-serine => CMP + H+ + Phosphatidylserine (14-methyl-hexadecanoyl, anteiso-C17)  (cytosol)
   Genes: ECP03047772_RS15655

101. anteisoheptadecanoyl-phosphatidylserine decarboxylase (PSDAI17), EC 4.1.1.65
   H+ + Phosphatidylserine (14-methyl-hexadecanoyl, anteiso-C17) => CO2 + Phosphatidylethanolamine (14-methyl-hexadecanoyl, anteiso-C17)  (cytosol)
   Genes: ECP03047772_RS24540

102. isotetradecanoyl-glycerol-3-phosphate O-acyltransferase (G3PATI14), EC 2.3.1.15
   Glycerol 3-phosphate + H+ + fa1coa,Iso-C14:0 CoA Isotetradecanoyl-CoA => 1-isotetradecanoyl-sn-glycerol 3-phosphate (12-methyl-tridecanoyl, iso-C14) + CoA  (cytosol)
   Genes: ECP03047772_RS23930 or (ECP03047772_RS18410 and ECP03047772_RS07150)

103. isotetradecanoyl-1-acylglycerol-3-phosphate O-acyltransferase (ACOAAGPATI14), EC 2.3.1.51
   1-isotetradecanoyl-sn-glycerol 3-phosphate (12-methyl-tridecanoyl, iso-C14) + fa1coa,Iso-C14:0 CoA Isotetradecanoyl-CoA => CoA + H+ + 1,2-diisotetradecanoyl-sn-glycerol 3-phosphate (12-methyl-tridecanoyl, iso-C14)  (cytosol)
   Genes: ECP03047772_RS18160

104. isotetradecanoyl-phosphatidate cytidylyltransferase (DASYNI14), EC 2.7.7.41
   CTP + H+ + 1,2-diisotetradecanoyl-sn-glycerol 3-phosphate (12-methyl-tridecanoyl, iso-C14) => CDP-1,2-diisotetradecanoylglycerol (12-methyl-tridecanoyl, iso-C14) + Diphosphate  (cytosol)
   Genes: ECP03047772_RS08930 or ECP03047772_RS03095

105. isotetradecanoyl-CDPdiacylglycerolsn-glycerol-3-phosphate 3-phosphatidyltransferase (PGSAI14), EC 2.7.8.5
   CDP-1,2-diisotetradecanoylglycerol (12-methyl-tridecanoyl, iso-C14) + Glycerol 3-phosphate => CMP + H+ + Phosphatidylglycerophosphate (12-methyltridecanoyl, iso-C14)  (cytosol)
   Genes: ECP03047772_RS08925 or ECP03047772_RS11560

106. isotetradecanoyl-Phosphatidylglycerophosphate phosphohydrolase (PGPPI14), EC 3.1.3.27
   H2O + Phosphatidylglycerophosphate (12-methyltridecanoyl, iso-C14) => Phosphatidylglycerol (12-methyltridecanoyl, iso-C14) + phosphate  (cytosol)
   Genes: ECP03047772_RS04200 or ECP03047772_RS08420

107. isotetradecanoyl-CDPdiacylglycerol-serine O-phosphatidyltransferase (PSSAI14), EC 2.7.8.8
   CDP-1,2-diisotetradecanoylglycerol (12-methyl-tridecanoyl, iso-C14) + L-serine => CMP + H+ + Phosphatidylserine (12-methyl-tridecanoyl, iso-C14)  (cytosol)
   Genes: ECP03047772_RS15655

108. isotetradecanoyl-phosphatidylserine decarboxylase (PSDI14), EC 4.1.1.65
   H+ + Phosphatidylserine (12-methyl-tridecanoyl, iso-C14) => CO2 + Phosphatidylethanolamine (12-methyl-tridecanoyl, iso-C14)  (cytosol)
   Genes: ECP03047772_RS24540

109. isopentadecanoyl-glycerol-3-phosphate O-acyltransferase (G3PATI15), EC 2.3.1.15
   Glycerol 3-phosphate + H+ + fa3coa,Iso-C15:0 CoA Isopentadecanoyl-CoA => 1-isopentadecanoyl-sn-glycerol 3-phosphate (13-methyl-tetradecanoyl, iso-C15) + CoA  (cytosol)
   Genes: ECP03047772_RS23930 or (ECP03047772_RS07150 and ECP03047772_RS18410)

110. isopentadecanoyl-1-acylglycerol-3-phosphate O-acyltransferase (ACOAAGPATI15), EC 2.3.1.51
   1-isopentadecanoyl-sn-glycerol 3-phosphate (13-methyl-tetradecanoyl, iso-C15) + fa3coa,Iso-C15:0 CoA Isopentadecanoyl-CoA => CoA + H+ + 1,2-diisopentadecanoyl-sn-glycerol 3-phosphate (13-methyl-tetradecanoyl, iso-C15)  (cytosol)
   Genes: ECP03047772_RS18160

111. isopentadecanoyl-phosphatidate cytidylyltransferase (DASYNI15), EC 2.7.7.41
   CTP + H+ + 1,2-diisopentadecanoyl-sn-glycerol 3-phosphate (13-methyl-tetradecanoyl, iso-C15) => CDP-1,2-diisopentadecanoylglycerol (13-methyl-tetradecanoyl, iso-C15) + Diphosphate  (cytosol)
   Genes: ECP03047772_RS03095 or ECP03047772_RS08930

112. isopentadecanoyl-CDPdiacylglycerolsn-glycerol-3-phosphate 3-phosphatidyltransferase (PGSAI15), EC 2.7.8.5
   CDP-1,2-diisopentadecanoylglycerol (13-methyl-tetradecanoyl, iso-C15) + Glycerol 3-phosphate => CMP + H+ + Phosphatidylglycerophosphate (13-methyltetradecanoyl, iso-C15)  (cytosol)
   Genes: ECP03047772_RS11560 or ECP03047772_RS08925

113. isopentadecanoyl-Phosphatidylglycerophosphate phosphohydrolase (PGPPI15), EC 3.1.3.27
   H2O + Phosphatidylglycerophosphate (13-methyltetradecanoyl, iso-C15) => Phosphatidylglycerol (13-methyltetradecanoyl, iso-C15) + phosphate  (cytosol)
   Genes: ECP03047772_RS04200 or ECP03047772_RS08420

114. isopentadecanoyl-CDPdiacylglycerol-serine O-phosphatidyltransferase (PSSAI15), EC 2.7.8.8
   CDP-1,2-diisopentadecanoylglycerol (13-methyl-tetradecanoyl, iso-C15) + L-serine => CMP + H+ + Phosphatidylserine (13-methyl-tetradecanoyl, iso-C15)  (cytosol)
   Genes: ECP03047772_RS15655

115. isopentadecanoyl-phosphatidylserine decarboxylase (PSDI15), EC 4.1.1.65
   H+ + Phosphatidylserine (13-methyl-tetradecanoyl, iso-C15) => CO2 + Phosphatidylethanolamine (13-methyl-tetradecanoyl, iso-C15)  (cytosol)
   Genes: ECP03047772_RS24540

116. isohexadecanoyl-glycerol-3-phosphate O-acyltransferase (G3PATI16), EC 2.3.1.15
   Glycerol 3-phosphate + H+ + fa6coa,Iso-C16:0 CoA Isohexadecanoyl-CoA => 1-isohexadecanoyl-sn-glycerol 3-phosphate (14-methyl-pentadecanoyl, iso-C16) + CoA  (cytosol)
   Genes: ECP03047772_RS23930 or (ECP03047772_RS07150 and ECP03047772_RS18410)

117. isohexadecanoyl-1-acylglycerol-3-phosphate O-acyltransferase (ACOAAGPATI16), EC 2.3.1.51
   1-isohexadecanoyl-sn-glycerol 3-phosphate (14-methyl-pentadecanoyl, iso-C16) + fa6coa,Iso-C16:0 CoA Isohexadecanoyl-CoA => CoA + H+ + 1,2-diisohexadecanoyl-sn-glycerol 3-phosphate (14-methyl-pentadecanoyl, iso-C16)  (cytosol)
   Genes: ECP03047772_RS18160

118. isohexadecanoyl-phosphatidate cytidylyltransferase (DASYNI16), EC 2.7.7.41
   CTP + H+ + 1,2-diisohexadecanoyl-sn-glycerol 3-phosphate (14-methyl-pentadecanoyl, iso-C16) => CDP-1,2-diisohexadecanoylglycerol (14-methyl-pentadecanoyl, iso-C16) + Diphosphate  (cytosol)
   Genes: ECP03047772_RS08930 or ECP03047772_RS03095

119. isohexadecanoyl-CDPdiacylglycerolsn-glycerol-3-phosphate 3-phosphatidyltransferase (PGSAI16), EC 2.7.8.5
   CDP-1,2-diisohexadecanoylglycerol (14-methyl-pentadecanoyl, iso-C16) + Glycerol 3-phosphate => CMP + H+ + Phosphatidylglycerophosphate (14-methylpentadecanoyl, iso-C16)  (cytosol)
   Genes: ECP03047772_RS11560 or ECP03047772_RS08925

120. isohexadecanoyl-Phosphatidylglycerophosphate phosphohydrolase (PGPPI16), EC 3.1.3.27
   H2O + Phosphatidylglycerophosphate (14-methylpentadecanoyl, iso-C16) => Phosphatidylglycerol (14-methylpentadecanoyl, iso-C16) + phosphate  (cytosol)
   Genes: ECP03047772_RS04200 or ECP03047772_RS08420

121. isohexadecanoyl-CDPdiacylglycerol-serine O-phosphatidyltransferase (PSSAI16), EC 2.7.8.8
   CDP-1,2-diisohexadecanoylglycerol (14-methyl-pentadecanoyl, iso-C16) + L-serine => CMP + H+ + Phosphatidylserine (14-methyl-pentadecanoyl, iso-C16)  (cytosol)
   Genes: ECP03047772_RS15655

122. isohexadecanoyl-phosphatidylserine decarboxylase (PSDI16), EC 4.1.1.65
   H+ + Phosphatidylserine (14-methyl-pentadecanoyl, iso-C16) => CO2 + Phosphatidylethanolamine (14-methyl-pentadecanoyl, iso-C16)  (cytosol)
   Genes: ECP03047772_RS24540

123. isoheptadecanoyl-glycerol-3-phosphate O-acyltransferase (G3PATI17), EC 2.3.1.15
   Glycerol 3-phosphate + fa11coa, Iso-C17:0 CoA Isoheptadecanoyl-CoA => 1-isoheptadecanoyl-sn-glycerol 3-phosphate (15-methyl-hexadecanoyl, iso-C17) + CoA  (cytosol)
   Genes: ECP03047772_RS23930 or (ECP03047772_RS07150 and ECP03047772_RS18410)

124. isoheptadecanoyl-1-acylglycerol-3-phosphate O-acyltransferase (ACOAAGPATI17), EC 2.3.1.51
   1-isoheptadecanoyl-sn-glycerol 3-phosphate (15-methyl-hexadecanoyl, iso-C17) + fa11coa, Iso-C17:0 CoA Isoheptadecanoyl-CoA => CoA + 1,2-diisoheptadecanoyl-sn-glycerol 3-phosphate (15-methyl-hexadecanoyl, iso-C17)  (cytosol)
   Genes: ECP03047772_RS18160

125. isoheptadecanoyl-phosphatidate cytidylyltransferase (DASYNI17), EC 2.7.7.41
   CTP + H+ + 1,2-diisoheptadecanoyl-sn-glycerol 3-phosphate (15-methyl-hexadecanoyl, iso-C17) => CDP-1,2-diisoheptadecanoylglycerol (15-methyl-hexadecanoyl, iso-C17) + Diphosphate  (cytosol)
   Genes: ECP03047772_RS03095 or ECP03047772_RS08930

126. isoheptadecanoyl-CDPdiacylglycerolsn-glycerol-3-phosphate 3-phosphatidyltransferase (PGSAI17), EC 2.7.8.5
   CDP-1,2-diisoheptadecanoylglycerol (15-methyl-hexadecanoyl, iso-C17) + Glycerol 3-phosphate => CMP + H+ + Phosphatidylglycerophosphate (15-methyl-hexadecanoyl, iso-C17)  (cytosol)
   Genes: ECP03047772_RS08925 or ECP03047772_RS11560

127. isoheptadecanoyl-Phosphatidylglycerophosphate phosphohydrolase (PGPPI17), EC 3.1.3.27
   H2O + Phosphatidylglycerophosphate (15-methyl-hexadecanoyl, iso-C17) => Phosphatidylglycerol (15-methyl-hexadecanoyl, iso-C17) + phosphate  (cytosol)
   Genes: ECP03047772_RS04200 or ECP03047772_RS08420

128. isoheptadecanoyl-CDPdiacylglycerol-serine O-phosphatidyltransferase (PSSAI17), EC 2.7.8.8
   CDP-1,2-diisoheptadecanoylglycerol (15-methyl-hexadecanoyl, iso-C17) + L-serine => CMP + H+ + Phosphatidylserine (15-methyl-hexadecanoyl, iso-C17)  (cytosol)
   Genes: ECP03047772_RS15655

129. isoheptadecanoyl-phosphatidylserine decarboxylase (PSDI17), EC 4.1.1.65
   H+ + Phosphatidylserine (15-methyl-hexadecanoyl, iso-C17) => CO2 + Phosphatidylethanolamine (15-methyl-hexadecanoyl, iso-C17)  (cytosol)
   Genes: ECP03047772_RS24540

130. Glycerol-3-Phosphate Dehydrogenase (NAD) (G3PD1), EC 1.1.1.94
   Glycerol 3-phosphate + NAD+ <=> Dihydroxyacetone phosphate + H+ + NADH  (cytosol)
   Genes: ECP03047772_RS21405

131. Alkaline Phosphatase (ALKP), EC 3.1.3.1
   Dihydroxyacetone phosphate + H2O => glycerone + phosphate  (cytosol)
   Genes: ECP03047772_RS04025

132. glycerol-3-phosphate dehydrogenase (NADP) (G3PD2), EC 1.1.1.94
   Glycerol 3-phosphate + NADP+ => Dihydroxyacetone phosphate + H+ + NADPH  (cytosol)
   Genes: ECP03047772_RS21405

133. glycerol-3-phosphate dehydrogenase (ubiquinone-8) (G3PD5), EC 1.1.99.5
   Glycerol 3-phosphate + Ubiquinone-8 => Dihydroxyacetone phosphate + Ubiquinol-8  (cytosol)
   Genes: ECP03047772_RS20220 or (ECP03047772_RS13740 and ECP03047772_RS13745)

134. glycerol-3-phosphate dehydrogenase (menaquinone-8) (G3PD6), EC 1.1.99.5
   Glycerol 3-phosphate + Menaquinone 8 => Dihydroxyacetone phosphate + Menaquinol 8  (cytosol)
   Genes: ECP03047772_RS20220 or (ECP03047772_RS13745 and ECP03047772_RS13740)

135. glycerol-3-phosphate dehydrogenase (demethylmenaquinone-8) (G3PD7), EC 1.1.99.5
   2-Demethylmenaquinone 8 + Glycerol 3-phosphate => 2-Demethylmenaquinol 8 + Dihydroxyacetone phosphate  (cytosol)
   Genes: ECP03047772_RS20220 or (ECP03047772_RS13740 and ECP03047772_RS13745)

136. glycerol 3 phosphate dehydrogenase FAD irreversible (G3PD8i)
   FAD + Glycerol 3-phosphate => Dihydroxyacetone phosphate + FADH2  (cytosol)
   Genes: ECP03047772_RS13745 or ECP03047772_RS20220 or ECP03047772_RS13740

137. Phosphatidylserine syntase (n-C14:0) (PSSA140), EC 2.7.8.8
   CDP-1,2-ditetradecanoylglycerol + L-serine => CMP + H+ + phosphatidylserine (ditetradecanoyl, n-C14:0)  (cytosol)
   Genes: ECP03047772_RS15655

138. Phosphatidylserine decarboxylase (n-C14:0) (PSD140), EC 4.1.1.65
   H+ + phosphatidylserine (ditetradecanoyl, n-C14:0) => CO2 + phosphatidylethanolamine (ditetradecanoyl, n-C14:0)  (cytosol)
   Genes: ECP03047772_RS24540

139. 6-carboxyhexanoate-CoA ligase (CHCOAL), EC 6.2.1.14
   ATP + CoA + Pimelate => AMP + Pimeloyl-CoA + Diphosphate  (cytosol)

140. diacylglycerol kinase (n-C12:0) (DAGK120), EC 2.7.1.107
   1,2-Diacyl-sn-glycerol (didodecanoyl, n-C12:0) + ATP => ADP + H+ + 1,2-didodecanoyl-sn-glycerol 3-phosphate  (cytosol)
   Genes: ECP03047772_RS23935

141. diacylglycerol kinase (n-C14:0) (DAGK140), EC 2.7.1.107
   1,2-Diacyl-sn-glycerol (ditetradecanoyl, n-C14:0) + ATP => ADP + H+ + 1,2-ditetradecanoyl-sn-glycerol 3-phosphate  (cytosol)
   Genes: ECP03047772_RS23935

142. diacylglycerol kinase (n-C14:1) (DAGK141), EC 2.7.1.107
   1,2-Diacyl-sn-glycerol (ditetradec-7-enoyl, n-C14:1) + ATP => ADP + H+ + 1,2-ditetradec-7-enoyl-sn-glycerol 3-phosphate  (cytosol)
   Genes: ECP03047772_RS23935

143. diacylglycerol kinase (n-C16:0) (DAGK160), EC 2.7.1.107
   1,2-Diacyl-sn-glycerol (dihexadecanoyl, n-C16:0) + ATP => ADP + H+ + 1,2-dihexadecanoyl-sn-glycerol 3-phosphate  (cytosol)
   Genes: ECP03047772_RS23935

144. diacylglycerol kinase (n-C16:1) (DAGK161), EC 2.7.1.107
   1,2-Diacyl-sn-glycerol (dihexadec-9-enoyl, n-C16:1) + ATP => ADP + H+ + 1,2-dihexadec-9-enoyl-sn-glycerol 3-phosphate  (cytosol)
   Genes: ECP03047772_RS23935

145. diacylglycerol kinase (n-C18:0) (DAGK180), EC 2.7.1.107
   1,2-Diacyl-sn-glycerol (dioctadecanoyl, n-C18:0) + ATP => ADP + H+ + 1,2-dioctadecanoyl-sn-glycerol 3-phosphate  (cytosol)
   Genes: ECP03047772_RS23935

146. diacylglycerol kinase (n-C18:1) (DAGK181), EC 2.7.1.107
   1,2-Diacyl-sn-glycerol (dioctadec-11-enoyl, n-C18:1) + ATP => ADP + H+ + 1,2-dioctadec-11-enoyl-sn-glycerol 3-phosphate  (cytosol)
   Genes: ECP03047772_RS23935

147. Glycerophosphodiester Phosphodiesterase (Glycerophosphocholine) (GPDDA1), EC 3.1.4.2, 3.1.4.46
   sn-Glycero-3-phosphocholine + H2O => Choline + Glycerol 3-phosphate + H+  (cytosol)
   Genes: ECP03047772_RS20320 or ECP03047772_RS13730

148. anteisoheptadecanoyl-Diacylglycerol kinase (IAHDGK), EC 2.7.1.107
   1,2-Dianteisoheptadecanoyl-sn-glycerol + ATP => ADP + H+ + 1,2-dianteisoheptadecanoyl-sn-glycerol 3-phosphate (14-methyl-hexadecanoyl, anteiso-C17)  (cytosol)
   Genes: ECP03047772_RS23935

149. anteisopentadecanoyl-Diacylglycerol kinase (IAPDGK), EC 2.7.1.107
   1,2-Dianteisopentadecanoyl-sn-glycerol + ATP => ADP + H+ + 1,2-dianteisopentadecanoyl-sn-glycerol 3-phosphate (12-methyl-tetradecanoyl, anteiso-C15)  (cytosol)
   Genes: ECP03047772_RS23935

150. isoheptadecanoyl-Diacylglycerol kinase (IHDGK), EC 2.7.1.107
   1,2-Diisoheptadecanoyl-sn-glycerol + ATP => ADP + H+ + 1,2-diisoheptadecanoyl-sn-glycerol 3-phosphate (15-methyl-hexadecanoyl, iso-C17)  (cytosol)
   Genes: ECP03047772_RS23935

151. isohexadecanoyl-Diacylglycerol kinase (IHXDGK), EC 2.7.1.107
   1,2-Diisohexadecanoyl-sn-glycerol + ATP => ADP + H+ + 1,2-diisohexadecanoyl-sn-glycerol 3-phosphate (14-methyl-pentadecanoyl, iso-C16)  (cytosol)
   Genes: ECP03047772_RS23935

152. isopentadecanoyl-Diacylglycerol kinase (IPDGK), EC 2.7.1.107
   1,2-Diisopentadecanoyl-sn-glycerol + ATP => ADP + H+ + 1,2-diisopentadecanoyl-sn-glycerol 3-phosphate (13-methyl-tetradecanoyl, iso-C15)  (cytosol)
   Genes: ECP03047772_RS23935

153. isotetradecanoyl-Diacylglycerol kinase (ITDGK), EC 2.7.1.107
   1,2-Diisotetradecanoyl-sn-glycerol + ATP => ADP + H+ + 1,2-diisotetradecanoyl-sn-glycerol 3-phosphate (12-methyl-tridecanoyl, iso-C14)  (cytosol)
   Genes: ECP03047772_RS23935

154. Lysophospholipase L1 (2-acylglycerophosphoethanolamine, n-C12:0) (LPLIPAL1E120), EC 3.1.1.5
   1-Acyl-sn-glycero-3-phosphoethanolamine (n-C12:0) + H2O => laurate + sn-Glycero-3-phosphoethanolamine + H+  (cytosol)
   Genes: ECP03047772_RS22720

155. Glycerophosphodiester phosphodiesterase (Glycerophosphoethanolamine) (GPDDA2), EC 3.1.4.46
   sn-Glycero-3-phosphoethanolamine + H2O => Ethanolamine + Glycerol 3-phosphate + H+  (cytosol)
   Genes: ECP03047772_RS20320 or ECP03047772_RS13730

156. Lysophospholipase L1 (2-acylglycerophosphoethanolamine, n-C14:0) (LPLIPAL1E140), EC 3.1.1.5
   1-Acyl-sn-glycero-3-phosphoethanolamine (n-C14:0) + H2O => sn-Glycero-3-phosphoethanolamine + H+ + tetradecanoate (n-C14:0)  (cytosol)
   Genes: ECP03047772_RS22720

157. Lysophospholipase L1 (2-acylglycerophosphoethanolamine, n-C14:1) (LPLIPAL1E141), EC 3.1.1.5
   1-Acyl-sn-glycero-3-phosphoethanolamine (n-C14:1) + H2O => sn-Glycero-3-phosphoethanolamine + H+ + tetradecenoate (n-C14:1)  (cytosol)
   Genes: ECP03047772_RS22720

158. Lysophospholipase L1 (2-acylglycerophosphoethanolamine, n-C16:0) (LPLIPAL1E160), EC 3.1.1.5
   1-Acyl-sn-glycero-3-phosphoethanolamine (n-C16:0) + H2O => sn-Glycero-3-phosphoethanolamine + H+ + Hexadecanoate (n-C16:0)  (cytosol)
   Genes: ECP03047772_RS22720

159. Lysophospholipase L1 (2-acylglycerophosphoethanolamine, n-C16:1) (LPLIPAL1E161), EC 3.1.1.5
   1-Acyl-sn-glycero-3-phosphoethanolamine (n-C16:1) + H2O => sn-Glycero-3-phosphoethanolamine + H+ + Hexadecenoate (n-C16:1)  (cytosol)
   Genes: ECP03047772_RS22720

160. Lysophospholipase L1 (2-acylglycerophosphoethanolamine, n-C18:0) (LPLIPAL1E180), EC 3.1.1.5
   1-Acyl-sn-glycero-3-phosphoethanolamine (n-C18:0) + H2O => sn-Glycero-3-phosphoethanolamine + H+ + octadecanoate (n-C18:0)  (cytosol)
   Genes: ECP03047772_RS22720

161. Lysophospholipase L1 (2-acylglycerophosphoethanolamine, n-C18:1) (LPLIPAL1E181), EC 3.1.1.5
   1-Acyl-sn-glycero-3-phosphoethanolamine (n-C18:1) + H2O => sn-Glycero-3-phosphoethanolamine + H+ + octadecenoate (n-C18:1)  (cytosol)
   Genes: ECP03047772_RS22720

162. Lysophospholipase L1 (2-acylglycerophosphoglycerol, n-C12:0) (LPLIPAL1G120), EC 3.1.1.5
   1-Acyl-sn-glycero-3-phosphoglycerol (n-C12:0) + H2O => laurate + Glycerophosphoglycerol + H+  (cytosol)
   Genes: ECP03047772_RS22720

163. Glycerophosphodiester phosphodiesterase (Glycerophosphoglycerol) (GPDDA4), EC 3.1.4.46
   Glycerophosphoglycerol + H2O => Glycerol 3-phosphate + Glycerol + H+  (cytosol)
   Genes: ECP03047772_RS20320 or ECP03047772_RS13730

164. Lysophospholipase L1 (2-acylglycerophosphoglycerol, n-C14:0) (LPLIPAL1G140), EC 3.1.1.5
   1-Acyl-sn-glycero-3-phosphoglycerol (n-C14:0) + H2O => Glycerophosphoglycerol + H+ + tetradecanoate (n-C14:0)  (cytosol)
   Genes: ECP03047772_RS22720

165. Lysophospholipase L1 (2-acylglycerophosphoglycerol, n-C14:1) (LPLIPAL1G141), EC 3.1.1.5
   1-Acyl-sn-glycero-3-phosphoglycerol (n-C14:1) + H2O => Glycerophosphoglycerol + H+ + tetradecenoate (n-C14:1)  (cytosol)
   Genes: ECP03047772_RS22720

166. Lysophospholipase L1 (2-acylglycerophosphoglycerol, n-C16:0) (LPLIPAL1G160), EC 3.1.1.5
   1-Acyl-sn-glycero-3-phosphoglycerol (n-C16:0) + H2O => Glycerophosphoglycerol + H+ + Hexadecanoate (n-C16:0)  (cytosol)
   Genes: ECP03047772_RS22720

167. Lysophospholipase L1 (2-acylglycerophosphoglycerol, n-C16:1) (LPLIPAL1G161), EC 3.1.1.5
   1-Acyl-sn-glycero-3-phosphoglycerol (n-C16:1) + H2O => Glycerophosphoglycerol + H+ + Hexadecenoate (n-C16:1)  (cytosol)
   Genes: ECP03047772_RS22720

168. Lysophospholipase L1 (2-acylglycerophosphoglycerol, n-C18:0) (LPLIPAL1G180), EC 3.1.1.5
   1-Acyl-sn-glycero-3-phosphoglycerol (n-C18:0) + H2O => Glycerophosphoglycerol + H+ + octadecanoate (n-C18:0)  (cytosol)
   Genes: ECP03047772_RS22720

169. Lysophospholipase L1 (2-acylglycerophosphoglycerol, n-C18:1) (LPLIPAL1G181), EC 3.1.1.5
   1-Acyl-sn-glycero-3-phosphoglycerol (n-C18:1) + H2O => Glycerophosphoglycerol + H+ + octadecenoate (n-C18:1)  (cytosol)
   Genes: ECP03047772_RS22720

170. Lysophospholipase L2 (2-acylglycerophosphotidate, n-C12:0) (LPLIPAL2A120), EC 3.1.1.5
   2-dodecanoyl-sn-glycerol 3-phosphate + H2O => laurate + Glycerol 3-phosphate + 2 H+  (cytosol)
   Genes: ECP03047772_RS22720

171. Lysophospholipase L2 (2-acylglycerophosphotidate, n-C14:0) (LPLIPAL2A140), EC 3.1.1.5
   2-tetradecanoyl-sn-glycerol 3-phosphate + H2O => Glycerol 3-phosphate + 2 H+ + tetradecanoate (n-C14:0)  (cytosol)
   Genes: ECP03047772_RS22720

172. Lysophospholipase L2 (2-acylglycerophosphotidate, n-C14:1) (LPLIPAL2A141), EC 3.1.1.5
   2-tetradec-7-enoyl-sn-glycerol 3-phosphate + H2O => Glycerol 3-phosphate + 2 H+ + tetradecenoate (n-C14:1)  (cytosol)
   Genes: ECP03047772_RS22720

173. Lysophospholipase L2 (2-acylglycerophosphotidate, n-C16:0) (LPLIPAL2A160), EC 3.1.1.5
   2-hexadecanoyl-sn-glycerol 3-phosphate + H2O => Glycerol 3-phosphate + 2 H+ + Hexadecanoate (n-C16:0)  (cytosol)
   Genes: ECP03047772_RS22720

174. Lysophospholipase L2 (2-acylglycerophosphotidate, n-C16:1) (LPLIPAL2A161), EC 3.1.1.5
   2-hexadec-9-enoyl-sn-glycerol 3-phosphate + H2O => Glycerol 3-phosphate + 2 H+ + Hexadecenoate (n-C16:1)  (cytosol)
   Genes: ECP03047772_RS22720

175. Lysophospholipase L2 (2-acylglycerophosphotidate, n-C18:0) (LPLIPAL2A180), EC 3.1.1.5
   2-octadecanoyl-sn-glycerol 3-phosphate + H2O => Glycerol 3-phosphate + 2 H+ + octadecanoate (n-C18:0)  (cytosol)
   Genes: ECP03047772_RS22720

176. Lysophospholipase L2 (2-acylglycerophosphotidate, n-C18:1) (LPLIPAL2A181), EC 3.1.1.5
   2-octadec-11-enoyl-sn-glycerol 3-phosphate + H2O => Glycerol 3-phosphate + 2 H+ + octadecenoate (n-C18:1)  (cytosol)
   Genes: ECP03047772_RS22720

177. Lysophospholipase L2 (2-acylglycerophosphoethanolamine, n-C12:0) (LPLIPAL2E120), EC 3.1.1.5
   2-Acyl-sn-glycero-3-phosphoethanolamine (n-C12:0) + H2O => laurate + sn-Glycero-3-phosphoethanolamine + H+  (cytosol)
   Genes: ECP03047772_RS22720

178. Lysophospholipase L2 (2-acylglycerophosphoethanolamine, n-C14:0) (LPLIPAL2E140), EC 3.1.1.5
   2-Acyl-sn-glycero-3-phosphoethanolamine (n-C14:0) + H2O => sn-Glycero-3-phosphoethanolamine + H+ + tetradecanoate (n-C14:0)  (cytosol)
   Genes: ECP03047772_RS22720

179. Lysophospholipase L2 (2-acylglycerophosphoethanolamine, n-C14:1) (LPLIPAL2E141), EC 3.1.1.5
   2-Acyl-sn-glycero-3-phosphoethanolamine (n-C14:1) + H2O => sn-Glycero-3-phosphoethanolamine + H+ + tetradecenoate (n-C14:1)  (cytosol)
   Genes: ECP03047772_RS22720

180. Lysophospholipase L2 (2-acylglycerophosphoethanolamine, n-C16:0) (LPLIPAL2E160), EC 3.1.1.5
   2-Acyl-sn-glycero-3-phosphoethanolamine (n-C16:0) + H2O => sn-Glycero-3-phosphoethanolamine + H+ + Hexadecanoate (n-C16:0)  (cytosol)
   Genes: ECP03047772_RS22720

181. Lysophospholipase L2 (2-acylglycerophosphoethanolamine, n-C16:1) (LPLIPAL2E161), EC 3.1.1.5
   2-Acyl-sn-glycero-3-phosphoethanolamine (n-C16:1) + H2O => sn-Glycero-3-phosphoethanolamine + H+ + Hexadecenoate (n-C16:1)  (cytosol)
   Genes: ECP03047772_RS22720

182. Lysophospholipase L2 (2-acylglycerophosphoethanolamine, n-C18:0) (LPLIPAL2E180), EC 3.1.1.5
   2-Acyl-sn-glycero-3-phosphoethanolamine (n-C18:0) + H2O => sn-Glycero-3-phosphoethanolamine + H+ + octadecanoate (n-C18:0)  (cytosol)
   Genes: ECP03047772_RS22720

183. Lysophospholipase L2 (2-acylglycerophosphoethanolamine, n-C18:1) (LPLIPAL2E181), EC 3.1.1.5
   2-Acyl-sn-glycero-3-phosphoethanolamine (n-C18:1) + H2O => sn-Glycero-3-phosphoethanolamine + H+ + octadecenoate (n-C18:1)  (cytosol)
   Genes: ECP03047772_RS22720

184. Lysophospholipase L2 (2-acylglycerophosphoglycerol, n-C12:0) (LPLIPAL2G120), EC 3.1.1.5
   2-Acyl-sn-glycero-3-phosphoglycerol (n-C12:0) + H2O => laurate + Glycerophosphoglycerol + H+  (cytosol)
   Genes: ECP03047772_RS22720

185. Lysophospholipase L2 (2-acylglycerophosphoglycerol, n-C14:0) (LPLIPAL2G140), EC 3.1.1.5
   2-Acyl-sn-glycero-3-phosphoglycerol (n-C14:0) + H2O => Glycerophosphoglycerol + H+ + tetradecanoate (n-C14:0)  (cytosol)
   Genes: ECP03047772_RS22720

186. Lysophospholipase L2 (2-acylglycerophosphoglycerol, n-C14:1) (LPLIPAL2G141), EC 3.1.1.5
   2-Acyl-sn-glycero-3-phosphoglycerol (n-C14:1) + H2O => Glycerophosphoglycerol + H+ + tetradecenoate (n-C14:1)  (cytosol)
   Genes: ECP03047772_RS22720

187. Lysophospholipase L2 (2-acylglycerophosphoglycerol, n-C16:0) (LPLIPAL2G160), EC 3.1.1.5
   2-Acyl-sn-glycero-3-phosphoglycerol (n-C16:0) + H2O => Glycerophosphoglycerol + H+ + Hexadecanoate (n-C16:0)  (cytosol)
   Genes: ECP03047772_RS22720

188. Lysophospholipase L2 (2-acylglycerophosphoglycerol, n-C16:1) (LPLIPAL2G161), EC 3.1.1.5
   2-Acyl-sn-glycero-3-phosphoglycerol (n-C16:1) + H2O => Glycerophosphoglycerol + H+ + Hexadecenoate (n-C16:1)  (cytosol)
   Genes: ECP03047772_RS22720

189. Lysophospholipase L2 (2-acylglycerophosphoglycerol, n-C18:0) (LPLIPAL2G180), EC 3.1.1.5
   2-Acyl-sn-glycero-3-phosphoglycerol (n-C18:0) + H2O => Glycerophosphoglycerol + H+ + octadecanoate (n-C18:0)  (cytosol)
   Genes: ECP03047772_RS22720

190. Lysophospholipase L2 (2-acylglycerophosphoglycerol, n-C18:1) (LPLIPAL2G181), EC 3.1.1.5
   2-Acyl-sn-glycero-3-phosphoglycerol (n-C18:1) + H2O => Glycerophosphoglycerol + H+ + octadecenoate (n-C18:1)  (cytosol)
   Genes: ECP03047772_RS22720